One subsystem of AGORA2 Salmonella enterica subsp enterica serovar Enteritidis str 642044 4 1, a genome-scale metabolic model of Salmonella enterica subsp enterica serovar Enteritidis str 642044 4 1, version 2.01: 3 reactions and 2 genes.

1. 6, 7-Dihydropteridine Reductase, EC 1.5.1.34
   6,7-dihydrobiopterin + H+ + NADH → NAD+ + 5,6,7,8-tetrahydrobiopterin  (cytosol)
   Genes: SEEE4441_RS45420
   MetaNetX MNXR97436

2. GTP Cyclohydrolase I, EC 3.5.4.16
   GTP + H2O → 7,8-dihydroneopterin 3-triphosphate(4-) + Formate + H+  (cytosol)
   Genes: 984218.3.3030_1.peg
   Rhea 17476; KEGG R00424; MetaNetX MNXR100453

3. NADPH:6, 7-Dihydropteridine Oxidoreductase Ec:1.5.1.34
   6,7-dihydrobiopterin + H+ + NADPH → NADP+ + 5,6,7,8-tetrahydrobiopterin  (cytosol)
   Genes: SEEE4441_RS45420
   MetaNetX MNXR105334

Genes: SEEE4441_RS45420, 984218.3.3030_1.peg

Subsystem: Tetrahydrobiopterin metabolism